Glycine, serine, alanine, and threonine metabolism in Mycobacterium abscessus M154
Subsystem of AGORA2 Mycobacterium abscessus M154, a genome-scale metabolic model of Mycobacterium abscessus M154, version 2.01. It holds 18 reactions and 29 genes.
Reactions are grouped by the subsystem they have in other AGORA2 strains.

- ammonioacetone + Water + O2 → Hydrogen peroxide + methylglyoxal + Ammonium in the cytoplasm. Aminoacetone:Oxygen Oxidoreductase (Deaminating) (Flavin-Containing) (EC 1.4.3.21, 1.4.3.4, 1.4.3.6), encoded by UUO_RS0103865. Rhea 28189; KEGG R02529; MetaNetX MNXR95149.
- L-aspartate + ATP → 4-Phospho-L-aspartate + ADP in the cytoplasm. aspartate kinase, irreversible, encoded by 1162288.3.3459.peg.
- L-Aspartate 4-semialdehyde + Nicotinamide adenine dinucleotide phosphate + hydrogenphosphate ⇌ 4-Phospho-L-aspartate + proton + Nicotinamide adenine dinucleotide phosphate - reduced in the cytoplasm. aspartate-semialdehyde dehydrogenase (EC 1.2.1.11), encoded by 1162288.3.3460_2.peg. MetaNetX MNXR832.
- Choline sulfate + Water → Choline + proton + sulfate in the cytoplasm. Choline sulfate sulfohydrolase (EC 3.1.6.6), encoded by UUO_RS0113010. MetaNetX MNXR1156.
- Choline + Nicotinamide adenine dinucleotide → betaine aldehyde + proton + Nicotinamide adenine dinucleotide - reduced in the cytoplasm. choline dehydrogenase (EC 1.1.1.-, 1.1.1.1), encoded by UUO_RS0118790 or UUO_RS0113380 or UUO_RS0107655 or UUO_RS0105740. Rhea 33054; KEGG R08557; MetaNetX MNXR96697.
- L-homoserine + Nicotinamide adenine dinucleotide ⇌ L-Aspartate 4-semialdehyde + proton + Nicotinamide adenine dinucleotide - reduced in the cytoplasm. homoserine dehydrogenase (NADH) (EC 1.1.1.3), encoded by 1162288.3.1879.peg. MetaNetX MNXR3044.
- L-homoserine + Nicotinamide adenine dinucleotide phosphate ⇌ L-Aspartate 4-semialdehyde + proton + Nicotinamide adenine dinucleotide phosphate - reduced in the cytoplasm. homoserine dehydrogenase (NADPH) (EC 1.1.1.3), encoded by 1162288.3.1879.peg. MetaNetX MNXR3045.
- ATP + L-homoserine → ADP + proton + O-phosphonato-L-homoserine(2-) in the cytoplasm. homoserine kinase (EC 2.7.1.39), encoded by 1162288.3.1877_6.peg or 1162288.3.3650_6.peg. Rhea 13988; KEGG R01771; MetaNetX MNXR100737.
- Water + O-phosphonato-L-homoserine(2-) → hydrogenphosphate + L-threonine in the cytoplasm. Threonine Synthase (EC 4.2.3.1), encoded by 1162288.3.1878.peg. KEGG R01466; MetaNetX MNXR104846.
- L-threonine → 2-Oxobutanoate + Ammonium in the cytoplasm. L-Threonine Deaminase (EC 4.3.1.19), encoded by 1162288.3.133_1.peg or 1162288.3.4286_1.peg. KEGG R00996; MetaNetX MNXR104714.
- 3-Phospho-D-glycerate + Nicotinamide adenine dinucleotide ⇌ 3-phosphonatooxypyruvate(3-) + proton + Nicotinamide adenine dinucleotide - reduced in the cytoplasm. 3-Phospho-D-glycerateNAD+ 2-oxidoreductase (EC 1.1.1.95), encoded by 1162288.3.2131.peg or 1162288.3.2633.peg or 1162288.3.2683.peg. MetaNetX MNXR4184.
- 3-phosphonatooxypyruvate(3-) + L-glutamate → 2-Oxoglutarate + O-Phospho-L-serine in the cytoplasm. Phosphoserine Transaminase (EC 2.6.1.52), encoded by 1162288.3.3673_2.peg. Rhea 14332; KEGG R04173; MetaNetX MNXR103225.
- Water + O-Phospho-L-serine → hydrogenphosphate + L-serine in the cytoplasm. Phosphoserine Phosphatase (L-Serine) (EC 3.1.3.3), encoded by 1162288.3.2210_4.peg or 1162288.3.2971_4.peg or 1162288.3.3549_4.peg or 1162288.3.979_4.peg. Rhea 21211; KEGG R00582; MetaNetX MNXR103260.
- L-serine + 5,6,7,8-Tetrahydrofolate ⇌ Glycine + Water + 5,10-Methylenetetrahydrofolate in the cytoplasm. Glycine Hydroxymethyltransferase, Reversible (EC 2.1.2.1), encoded by 1162288.3.4249.peg. Rhea 15484; KEGG R00945; MetaNetX MNXR100142.
- Glycine + proton + Lipoylprotein → S-Aminomethyldihydrolipoylprotein + Carbon dioxide in the cytoplasm. glycine-cleavage complex (EC 1.4.4.2), encoded by UUO_RS0114695. MetaNetX MNXR55549.
- S-Aminomethyldihydrolipoylprotein + 5,6,7,8-Tetrahydrofolate → Dihydrolipolprotein + 5,10-Methylenetetrahydrofolate + Ammonium in the cytoplasm. glycine cleavage complex (EC 2.1.2.10), encoded by UUO_RS0122920 and UUO_RS0114670. MetaNetX MNXR82977.
- Dihydrolipolprotein + Nicotinamide adenine dinucleotide → proton + Lipoylprotein + Nicotinamide adenine dinucleotide - reduced in the cytoplasm. glycine-cleavage complex (EC 1.8.1.4), encoded by UUO_RS0106680 or UUO_RS0104245 or (UUO_RS0114670 and UUO_RS0114695) or unknown genes and UUO_RS0114670). MetaNetX MNXR2572.
- Water + O2 + Sarcosine → formaldehyde + Glycine + Hydrogen peroxide in the cytoplasm. sarcosine oxidase (EC 1.5.3.1), encoded by UUO_RS0115705 and unknown gene. MetaNetX MNXR4772.

Genes: UUO_RS0103865, 1162288.3.3460_2.peg, 1162288.3.3459.peg, UUO_RS0118790, UUO_RS0113380, UUO_RS0107655, UUO_RS0105740, UUO_RS0113010, UUO_RS0114695, UUO_RS0122920, UUO_RS0114670, UUO_RS0106680, UUO_RS0104245, 1162288.3.4249.peg, 1162288.3.1879.peg, 1162288.3.1877_6.peg, 1162288.3.3650_6.peg, 1162288.3.2131.peg, 1162288.3.2633.peg, 1162288.3.2683.peg, 1162288.3.3673_2.peg, 1162288.3.2210_4.peg, 1162288.3.2971_4.peg, 1162288.3.3549_4.peg, 1162288.3.979_4.peg, UUO_RS0115705, 1162288.3.133_1.peg, 1162288.3.4286_1.peg, 1162288.3.1878.peg